AGORA2 Campylobacter coli 202 04: Glycine, serine, alanine, and threonine metabolism
Organism: Campylobacter coli 202 04
16 reactions and 18 genes.

- 3,4-Dihydroxypyridine + O-Acetyl-L-serine ⇌ 3-(3,4-Dihydroxypyridin-1-yl)-L-alanine + Acetate + 2 H+ in the cytosol. O3-Acetyl-L-serine acetate-lyase (adding 3,4-dihydroxypyridin-1-yl), encoded by legI [WP_002794799.1].
- O-Acetyl-L-serine + Pyrazole ⇌ Acetate + beta-Pyrazol-1-ylalanine + H+ in the cytosol. O3-acetyl-L-serine:pyrazole 1-(2-amino-2-carboxyethyl)transferase, encoded by kdsA [WP_002778320.1].
- L-aspartate + ATP → 4-Phospho-L-aspartate + ADP in the cytosol. aspartate kinase, irreversible, encoded by 887299.3.1349.peg.
- L-Aspartate 4-semialdehyde + NADP+ + phosphate ⇌ 4-Phospho-L-aspartate + H+ + NADPH in the cytosol. aspartate-semialdehyde dehydrogenase (EC 1.2.1.11), encoded by 887299.3.1156_2.peg.
- Choline + NAD+ → betaine aldehyde + H+ + NADH in the cytosol. choline dehydrogenase (EC 1.1.1.-, 1.1.1.1), encoded by CCO69_RS04310 or WP_002823269.1.
- S-Aminomethyldihydrolipoylprotein + 5,6,7,8-Tetrahydrofolate → Dihydrolipolprotein + 5,10-Methylenetetrahydrofolate + Ammonium in the cytosol. glycine cleavage complex (EC 2.1.2.10), encoded by WP_002778539.1 or CCO69_RS03150.
- L-serine + 5,6,7,8-Tetrahydrofolate ⇌ Glycine + H2O + 5,10-Methylenetetrahydrofolate in the cytosol. Glycine Hydroxymethyltransferase, Reversible (EC 2.1.2.1), encoded by 887299.3.344.peg.
- L-homoserine + NAD+ ⇌ L-Aspartate 4-semialdehyde + H+ + NADH in the cytosol. homoserine dehydrogenase (NADH) (EC 1.1.1.3), encoded by 887299.3.1148.peg.
- L-homoserine + NADP+ ⇌ L-Aspartate 4-semialdehyde + H+ + NADPH in the cytosol. homoserine dehydrogenase (NADPH) (EC 1.1.1.3), encoded by 887299.3.1148.peg.
- ATP + L-homoserine → ADP + H+ + O-phosphonato-L-homoserine(2-) in the cytosol. homoserine kinase (EC 2.7.1.39), encoded by 887299.3.1588_6.peg.
- H2O + O-phosphonato-L-homoserine(2-) → phosphate + L-threonine in the cytosol. Threonine Synthase (EC 4.2.3.1), encoded by 887299.3.1690.peg.
- L-threonine → 2-Oxobutanoate + Ammonium in the cytosol. L-Threonine Deaminase (EC 4.3.1.19), encoded by 887299.3.987_1.peg.
- H2O + H+ + O-Carbamoyl-L-serine ⇌ CO2 + 2 Ammonium + Pyruvate in the cytosol. O-carbamoyl-L-serine ammonia-lyase (decarboxylating; pyruvate-forming), encoded by FOC43_RS08010 [WP_002778921.1].
- 3-Phospho-D-glycerate + NAD+ ⇌ 3-phosphonatooxypyruvate(3-) + H+ + NADH in the cytosol. 3-Phospho-D-glycerateNAD+ 2-oxidoreductase (EC 1.1.1.95), encoded by 887299.3.944.peg.
- 3-phosphonatooxypyruvate(3-) + L-glutamate → 2-Oxoglutarate + O-Phospho-L-serine in the cytosol. Phosphoserine Transaminase (EC 2.6.1.52), encoded by 887299.3.418_2.peg.
- H2O + O-Phospho-L-serine → phosphate + L-serine in the cytosol. Phosphoserine Phosphatase (L-Serine) (EC 3.1.3.3), encoded by 887299.3.472_4.peg or 887299.3.522_4.peg.